"Histidine metabolism" in an organism or community that the file does not name
Subsystem of iPfu, Genome-scale metabolic model of Pyrococcus furiosus Strain DSM 3638 (zhanglab/GEM-iPfu), a genome-scale metabolic model of an organism or community that the file does not name. It holds 10 reactions and 9 genes.

- Diphosphate + 1-(5-Phospho-D-ribosyl)-ATP <=> ATP + 5-Phospho-alpha-D-ribose 1-diphosphate (PRPP) in the cytosol. 1-(5-phospho-D-ribosyl)-ATP:diphosphate phospho-alpha-D-ribosyl-transferase (EC 2.4.2.17), encoded by PF1658 and PF1657.
- H2O + L-Histidinol phosphate => Phosphate + L-Histidinol in the cytosol. Histidinol-phosphate phosphatase, monofunctional DDDD-type (HolPase) (EC 3.1.3.15), encoded by PF1666. PMID 18223080. "The monofunctional DDDD-type HolPase were first assessed in Thermococcus onnurineus, which is conserved in some Thermococcales but distinct to the HolPases from other organisms."
- NAD + L-Histidinol => NADH + Proton (H+) + L-Histidinal in the cytosol. L-Histidinol:NAD+ oxidoreductase (EC 1.1.1.23), encoded by PF1659.
- H2O + NAD + L-Histidinal => NADH + Proton (H+) + L-Histidine (His-L) in the cytosol. L-histidinal:NAD+ oxidoreductase (EC 1.1.1.23), encoded by PF1659.
- 2-Oxoglutarate (Akg) + L-Histidine (His-L) <=> L-Glutamic acid (Glu-L) + Imidazol-5-yl-pyruvate in the cytosol. L-histidine:2-oxoglutarate aminotransferase (EC 2.6.1.38), no gene assigned. PMID 24163338.
- H2O + 1-(5-Phospho-D-ribosyl)-ATP => Diphosphate + Phosphoribosyl-AMP in the cytosol. Phosphoribosyl-ATP pyrophosphohydrolase (EC 3.6.1.31), encoded by PF1664.
- H2O + Phosphoribosyl-AMP => 5-(5-Phospho-D-ribosylaminoformimino)-1-(5-phosphoribosyl)-imidazole-4-carboxamide in the cytosol. 1-(5-phospho-D-ribosyl)-AMP 1,6-hydrolase (EC 3.5.4.19), encoded by PF1664.
- 5-(5-Phospho-D-ribosylaminoformimino)-1-(5-phosphoribosyl)-imidazole-4-carboxamide => N-(5'-Phospho-D-1'-ribulosylformimino)-5-amino-1-(5''-phospho-D-ribosyl)-4-imidazolecarboxamide in the cytosol. N-(5-phospho-D-ribosylformimino)-5-amino-1- (5-phospho-D-ribosyl)-4-imidazolecarboxamide ketol-isomerase (EC 5.3.1.16), encoded by PF1662.
- L-Glutamine (Gln-L) + N-(5'-Phospho-D-1'-ribulosylformimino)-5-amino-1-(5''-phospho-D-ribosyl)-4-imidazolecarboxamide => L-Glutamic acid (Glu-L) + D-erythro-1-(Imidazol-4-yl)glycerol 3-phosphate + 5-Amino-1-(5-Phospho-D-ribosyl)imidazole-4-carboxamide in the cytosol. Imidazole glycerol 3-phosphate synthase (EC 4.3.2.10), encoded by PF1661 and PF1663.
- D-erythro-1-(Imidazol-4-yl)glycerol 3-phosphate => H2O + 3-(Imidazol-4-yl)-2-oxopropyl phosphate in the cytosol. D-erythro-1-(Imidazol-4-yl)glycerol 3-phosphate hydro-lyase (EC 4.2.1.19), encoded by PF1660. PMID 27717128.

Genes: PF1658, PF1657, PF1659, PF1666, PF1660, PF1664, PF1661, PF1663, PF1662